# Cardiolipin Biosynthesis CL(a-13:0/19:0/22:0/25:0) (SMP0327884)

Organism: Mus musculus
Category: Metabolite Pathway / Metabolic

## Summary
Cardiolipin (CL) is an important component of the inner mitochondrial membrane where it constitutes about 20% of the total lipid composition. It is essential for the optimal function of numerous enzymes that are involved in mitochondrial energy metabolism (Wikipedia). Cardiolipin biosynthesis occurs mainly in the mitochondria, but there also exists an alternative synthesis route for CDP-diacylglycerol that takes place in the endoplasmic reticulum. This second route may supplement this pathway. All membrane-localized enzymes are coloured dark green in the image. First, dihydroxyacetone phosphate (or glycerone phosphate) from glycolysis is used by the cytosolic enzyme glycerol-3-phosphate dehydrogenase [NAD(+)] to synthesize sn-glycerol 3-phosphate. Second, the mitochondrial outer membrane enzyme glycerol-3-phosphate acyltransferase esterifies an acyl-group to the sn-1 position of sn-glycerol 3-phosphate to form 1-acyl-sn-glycerol 3-phosphate (lysophosphatidic acid or LPA). Third, the enzyme 1-acyl-sn-glycerol-3-phosphate acyltransferase converts LPA into phosphatidic acid (PA or 1,2-diacyl-sn-glycerol 3-phosphate) by esterifying an acyl-group to the sn-2 position of the glycerol backbone. PA is then transferred to the inner mitochondrial membrane to continue cardiolipin synthesis. Fourth, magnesium-dependent phosphatidate cytidylyltransferase catalyzes the conversion of PA into CDP-diacylglycerol. Fifth, CDP-diacylglycerol--glycerol-3-phosphate 3-phosphatidyltransferase synthesizes phosphatidylglycerophosphate (PGP). Sixth, phosphatidylglycerophosphatase and protein-tyrosine phosphatase dephosphorylates PGP to form phosphatidylglycerol (PG). Last, cardiolipin synthase catalyzes the synthesis of cardiolipin by transferring a phosphatidyl group from a second CDP-diacylglycerol to PG. It requires a divalent metal cation cofactor.

## Proteins
Glycerol-3-phosphate dehydrogenase [NAD(+)], cytoplasmic (Gpd1, P13707); Glycerol-3-phosphate dehydrogenase [NAD(+)], cytoplasmic (Gpd1, Q5DTS5); 1-Acyl-sn-glycerol-3-phosphate acyltransferase epsilon (Agpat5, Q9D1E8); 1-acyl-sn-glycerol-3-phosphate acyltransferase epsilon (Agpat5, Q8CGN6); Phosphatidate cytidylyltransferase 2 (Cds2, Q99L43); Phosphatidate cytidylyltransferase 2 (Cds2, Q6NSU1); CDP-diacylglycerol--glycerol-3-phosphate 3-phosphatidyltransferase, mitochondrial (Pgs1, Q8BHF7); CDP-diacylglycerol--glycerol-3-phosphate 3-phosphatidyltransferase, mitochondrial (Pgs1, Q8R4R7); Phosphatidylglycerophosphatase and protein-tyrosine phosphatase 1 (Ptpmt1, Q66GT5); Phosphatidylglycerophosphatase and protein-tyrosine phosphatase 1 (Ptpmt1, Q9D622); Glycerol-3-phosphate acyltransferase; Cardiolipin synthase

## Genes in the diagram
Gpam, Crls1

## Metabolites
Anteisotridecanoyl-CoA; CDP-DG(22:0/25:0); Coenzyme A; Cytidine monophosphate; Cytidine triphosphate; Dihydroxyacetone phosphate; Glycerol 3-phosphate; Hydrogen Ion; LysoPA(a-13:0/0:0); NAD; NADH; Nonadecanoyl-CoA; PG(16:0/16:0); Phosphate; Pyrophosphate; Water

## Reactions among these elements
1. Dihydroxyacetone phosphate + NADH => Glycerol 3-phosphate + NAD; enzyme: Glycerol-3-phosphate dehydrogenase [NAD(+)], cytoplasmic (Gpd1)
2. Anteisotridecanoyl-CoA + Glycerol 3-phosphate => Coenzyme A + LysoPA(a-13:0/0:0); enzyme: Glycerol-3-phosphate acyltransferase

## References
PMID 3027100, PMID 3755721, PMID 3015943, PMID 1721057, PMID 16682971, PMID 16141072